Pantothenate and CoA biosynthesis in Ligilactobacillus acidipiscis
Subsystem of Lactobacillus acidipiscis strain JCM 10692 (Tjmoutinho/Lactobacillus), a genome-scale metabolic model of Ligilactobacillus acidipiscis. It holds 10 reactions and 5 genes.
The model file names no subsystems; reactions are grouped by the subsystem or pathway that their identifiers have in BiGG, VMH, KEGG or MetaCyc, so a group may be only a fragment of its pathway.

1. ATP:pantothenate 4'-phosphotransferase, EC 2.7.1.33
   ATP + PAN <-> ADP + H+ + 4-phosphopantothenate  (cytosol)
   Genes: 89059_._4_._peg_._2037 or 89059_._4_._peg_._2037

2. (R)-4'-Phosphopantothenate:L-cysteine ligase, EC 6.3.2.5
   CTP + L-Cysteine + 4-phosphopantothenate -> PPi + CMP + 2 H+ + (R)-4'-Phosphopantothenoyl-L-cysteine  (cytosol)
   Genes: 89059_._4_._peg_._2186

3. ATP:pantothenate 4'-phosphotransferase, EC 2.7.1.33
   ATP + N-Pantothenoylcysteine <-> ADP + H+ + (R)-4'-Phosphopantothenoyl-L-cysteine  (cytosol)
   Genes: 89059_._4_._peg_._2037

4. N-[(R)-4'-Phosphopantothenoyl]-L-cysteine carboxy-lyase, EC 4.1.1.36
   H+ + (R)-4'-Phosphopantothenoyl-L-cysteine -> CO2 + Phosphopantetheine  (cytosol)
   Genes: 89059_._4_._peg_._2186 and 89059_._4_._peg_._2186

5. ATP:pantetheine-4'-phosphate adenylyltransferase, EC 2.7.7.3
   ATP + Phosphopantetheine <-> PPi + Dephospho-CoA  (cytosol)
   Genes: 89059_._4_._peg_._503

6. ATP:dephospho-CoA 3'-phosphotransferase, EC 2.7.1.24
   ATP + Dephospho-CoA -> ADP + CoA + H+  (cytosol)
   Genes: 89059_._4_._peg_._1908

7. ATP:pantothenate 4'-phosphotransferase, EC 2.7.1.33, 2.7.1.34
   ATP + Pantetheine <-> ADP + H+ + Phosphopantetheine  (cytosol)
   Genes: 89059_._4_._peg_._2037

8. (R)-4'-Phosphopantothenate:L-cysteine ligase, EC 6.3.2.5, 6.3.2.51
   ATP + L-Cysteine + 4-phosphopantothenate -> PPi + AMP + 2 H+ + (R)-4'-Phosphopantothenoyl-L-cysteine  (cytosol)
   Genes: 89059_._4_._peg_._2186

9. (R)-Pantoate:NADP+ 2-oxidoreductase, EC 1.1.1.169
   NADP + Pantoate <-> NADPH + H+ + 2-Dehydropantoate  (cytosol)
   Genes: 89059_._4_._peg_._988 or 89059_._4_._peg_._988

10. CoA:apo-[acyl-carrier-protein] pantetheinephosphotransferase, EC 2.7.8.-, 2.7.8.7
   CoA + apo-ACP -> Adenosine 3-5-bisphosphate + ACP  (cytosol)

Genes: 89059_._4_._peg_._2186, 89059_._4_._peg_._1908, 89059_._4_._peg_._503, 89059_._4_._peg_._2037, 89059_._4_._peg_._988